Cardiolipin Biosynthesis CL(a-13:0/15:0/15:0/i-19:0) (SMP0678578)

Organism: Rattus norvegicus
Category: Metabolite Pathway / Metabolic
Propagated by homology from SMP0231991

Summary
Cardiolipin (CL) is an important component of the inner mitochondrial membrane where it constitutes about 20% of the total lipid composition. It is essential for the optimal function of numerous enzymes that are involved in mitochondrial energy metabolism (Wikipedia). Cardiolipin biosynthesis occurs mainly in the mitochondria, but there also exists an alternative synthesis route for CDP-diacylglycerol that takes place in the endoplasmic reticulum. This second route may supplement this pathway. All membrane-localized enzymes are coloured dark green in the image. First, dihydroxyacetone phosphate (or glycerone phosphate) from glycolysis is used by the cytosolic enzyme glycerol-3-phosphate dehydrogenase [NAD(+)] to synthesize sn-glycerol 3-phosphate. Second, the mitochondrial outer membrane enzyme glycerol-3-phosphate acyltransferase esterifies an acyl-group to the sn-1 position of sn-glycerol 3-phosphate to form 1-acyl-sn-glycerol 3-phosphate (lysophosphatidic acid or LPA). Third, the enzyme 1-acyl-sn-glycerol-3-phosphate acyltransferase converts LPA into phosphatidic acid (PA or 1,2-diacyl-sn-glycerol 3-phosphate) by esterifying an acyl-group to the sn-2 position of the glycerol backbone. PA is then transferred to the inner mitochondrial membrane to continue cardiolipin synthesis. Fourth, magnesium-dependent phosphatidate cytidylyltransferase catalyzes the conversion of PA into CDP-diacylglycerol. Fifth, CDP-diacylglycerol--glycerol-3-phosphate 3-phosphatidyltransferase synthesizes phosphatidylglycerophosphate (PGP). Sixth, phosphatidylglycerophosphatase and protein-tyrosine phosphatase dephosphorylates PGP to form phosphatidylglycerol (PG). Last, cardiolipin synthase catalyzes the synthesis of cardiolipin by transferring a phosphatidyl group from a second CDP-diacylglycerol to PG. It requires a divalent metal cation cofactor.

References
PMID 15057822, PMID 22673903, PMID 15489334, PMID 15632090